One subsystem of Path2Models BMID000000140224, a genome-scale metabolic model of Polynucleobacter necessarius subsp. asymbioticus (strain DSM 18221 / CIP 109841 / QLW-P1DMWA-1): 9 reactions and 10 genes.
The model assigns no subsystems; reactions are grouped by the KEGG pathway of their KEGG reaction, so a group may be only a fragment of its pathway. Arrows are two-way because the pipeline did not curate directions.

reaction | equation | compartment | EC | gene rule | PMID
1-(5-phospho-D-ribosyl)-ATP:diphosphate phospho-alpha-D-ribosyl-transferase | ATP + 5-phosphoribosyl diphosphate <=> diphosphate(3-) + 1-(5-phospho-D-ribosyl)-ATP | intracellular | 2.4.2.17 | hisG or PNUC_RS06725 | -
Phosphoribosyl-ATP pyrophosphohydrolase | H(+) + diphosphate(3-) + 1-(5-phosphoribosyl)-5'-AMP <=> 1-(5-phospho-D-ribosyl)-ATP + H2O | intracellular | 3.6.1.31 | PNUC_RS00625 | -
5-Amino-2-oxopentanoate:2-oxoglutarate aminotransferase | 3-(imidazol-4-yl)-2-oxopropyl phosphate(2-) + L-glutamate <=> L-histidinol phosphate(1-) + 2-oxoglutarate | intracellular | 2.6.1.9 | hisC or hisC | -
D-erythro-1-(Imidazol-4-yl)glycerol 3-phosphate hydro-lyase | 3-(imidazol-4-yl)-2-oxopropyl phosphate(2-) + H2O <=> D-erythro-1-(imidazol-4-yl)glycerol 3-phosphate(2-) | intracellular | 4.2.1.19 | hisB | -
R04558 | H(+) + D-erythro-1-(imidazol-4-yl)glycerol 3-phosphate(2-) + 5-amino-1-(5-phospho-D-ribosyl)imidazole-4-carboxamide(2-) + L-glutamate <=> 5-[(5-phospho-1-deoxy-D-ribulos-1-ylimino)methylamino]-1-(5-phospho-D-ribosyl)imidazole-4-carboxamide + L-glutamine zwitterion | intracellular | 2.4.2.-, 4.1.3.- | hisF or hisH | -
N-(5'-Phospho-D-ribosylformimino)-5-amino-1- (5''-phospho-D-ribosyl)-4-imidazolecarboxamide ketol-isomerase | 1-(5-phospho-D-ribosyl)-5-[(5-phospho-D-ribosylamino)methylideneamino]imidazole-4-carboxamide(4-) <=> 5-[(5-phospho-1-deoxy-D-ribulos-1-ylimino)methylamino]-1-(5-phospho-D-ribosyl)imidazole-4-carboxamide | intracellular | 5.3.1.16 | hisA | -
1-(5-phospho-D-ribosyl)-AMP 1,6-hydrolase | 1-(5-phospho-D-ribosyl)-5-[(5-phospho-D-ribosylamino)methylideneamino]imidazole-4-carboxamide(4-) <=> 1-(5-phosphoribosyl)-5'-AMP + H2O | intracellular | 3.5.4.19 | hisI | -
L-histidinal:NAD+ oxidoreductase | H2O + L-histidinal + NAD(+) <=> 2 H(+) + NADH(2-) + L-histidine zwitterion | intracellular | 1.1.1.23 | hisD | -
L-Histidinol:NAD+ oxidoreductase | H(+) + NADH(2-) + L-histidinal <=> L-histidinol(1+) + NAD(+) | intracellular | 1.1.1.23 | hisD | -

Subsystem: Histidine metabolism